Lactobacillus acetotolerans strain UBA4926 (Tjmoutinho/Lactobacillus): Glutathione metabolism
Organism: Lactobacillus acetotolerans
3 reactions and 2 genes.
The model file names no subsystems; reactions are grouped by the subsystem or pathway that their identifiers have in BiGG, VMH, KEGG or MetaCyc, so a group may be only a fragment of its pathway.

- H2O + Cys-Gly <-> Glycine + L-Cysteine in the cytosol. L-cysteinylglycine dipeptidase (EC 3.4.11.1, 3.4.11.2, 3.4.11.23), encoded by 1600_._14_._peg_._900.
- L-Glutamate + Cys-Gly -> H2O + GSH in the cytosol. glutathione gamma-glutamylaminopeptidase (EC 2.3.2.2, 3.4.19.13), no gene assigned.
- 2 GSH + H2S2O3 <-> H+ + Sulfite + Oxidized glutathione + H2S in the cytosol. Thiosulfate:thiol sulfurtransferase (EC 2.8.1.3), encoded by 1600_._14_._peg_._1209.